Branched chain amino acid metabolism (valine, leucine, and isoleucine) in Saccharomyces cerevisiae
Subsystem of Lahtvee2016 - Automatically generated model for S. cerevisiae - etoh40_2 (BioModels MODEL1511100004), a genome-scale metabolic model of Saccharomyces cerevisiae. It holds 11 reactions.

1. Branched-chain-amino-acid aminotransferase, cytosolic (BAT2_1_OLD), EC 2.6.1.42
   L-glutamate + 3-methyl-2-oxopentanoate <=> 2-oxoglutarate + L-isoleucine  (cytosol)

2. Branched-chain-amino-acid aminotransferase, cytosolic (BAT2_2_OLD), EC 2.6.1.42
   (R)-3-methyl-2-oxobutanoate + L-glutamate <=> L-valine + 2-oxoglutarate  (cytosol)

3. Branched-chain-amino-acid aminotransferase, cytosolic (r0650), EC 2.6.1.42
   L-glutamate + 4-methyl-2-oxopentanoate <=> 2-oxoglutarate + L-leucine  (cytosol)

4. 3-isopropylmalate dehydrogenase (LEU2_OLD), EC 1.1.1.85
   NAD(+) + 2-isopropylmalate => NADH + 4-methyl-2-oxopentanoate + CO2  (cytosol)

5. Acetolactate synthase catalytic subunit, mitochondrial (r0651), EC 2.2.1.6
   pyruvate + 2-oxobutanoate => acetohydroxybutyrate + CO2  (mitochondria)

6. Ketol-acid reductoisomerase, mitochondrial (ILV5_2_OLD), EC 1.1.1.86
   NADPH + acetohydroxybutyrate => NADP(+) + (2R,3R)-2,3-dihydroxy-3-methylpentanoate  (mitochondria)

7. Dihydroxy-acid dehydratase, mitochondrial (r0657), EC 4.2.1.9
   (2R,3R)-2,3-dihydroxy-3-methylpentanoate => 3-methyl-2-oxopentanoate + H2O  (mitochondria)

8. Acetolactate synthase catalytic subunit, mitochondrial (r0465), EC 2.2.1.6
   2 pyruvate => 2-acetolactate + CO2  (mitochondria)

9. Ketol-acid reductoisomerase, mitochondrial (ILV5_1_OLD), EC 1.1.1.86
   NADPH + 2-acetolactate => NADP(+) + (R)-3-hydroxy-3-methyl-2-oxobutanoate  (mitochondria)

10. Dihydroxy-acid dehydratase, mitochondrial (ILV3_1_OLD), EC 4.2.1.9
   (R)-3-hydroxy-3-methyl-2-oxobutanoate => (R)-3-methyl-2-oxobutanoate + H2O  (mitochondria)

11. 2-isopropylmalate synthase (LEU4_OLD), EC 2.3.3.13
   acetyl-CoA + (R)-3-methyl-2-oxobutanoate + H2O => coenzyme A + 2-isopropylmalate  (mitochondria)